230 (emmaatlls/git_repository_emma): Valine, leucine, and isoleucine metabolism
Organism: an organism or community that the file does not name
22 reactions and 20 genes.
The model file names no subsystems; reactions are grouped by the subsystem or pathway that their identifiers have in BiGG, VMH, KEGG or MetaCyc, so a group may be only a fragment of its pathway.

1. Acyl CoA dehydrogenase  isobutyryl CoA, EC 1.3.99.2
   2 Isobutyryl-CoA + O2 => 2 2-Methylprop-2-enoyl-CoA + 2 H2O  (cytosol)
   Genes: OLAFBI_01735 or OLAFBI_04067

2. Dihydroxy-acid dehydratase (2,3-dihydroxy-3-methylbutanoate), EC 4.2.1.9
   (R)-2,3-Dihydroxy-3-methylbutanoate => 3-Methyl-2-oxobutanoate + H2O  (cytosol)
   Genes: OLAFBI_00615

3. 2-isopropylmalate synthase, EC 2.3.3.13
   3-Methyl-2-oxobutanoate + Acetyl-CoA + H2O => 3-Carboxy-3-hydroxy-4-methylpentanoate + CoA + H+  (cytosol)
   Genes: OLAFBI_00613 or OLAFBI_03347

4. 2-isopropylmalate hydratase, EC 4.2.1.33
   2-Isopropylmaleate + H2O <=> 3-Carboxy-3-hydroxy-4-methylpentanoate  (cytosol)
   Genes: OLAFBI_03349 or OLAFBI_03350 or (OLAFBI_03349 and OLAFBI_03350)

5. Valine dehydrogenase, EC 1.4.1.23, 1.4.1.9
   H2O + NAD+ + L-Valine <=> 3-Methyl-2-oxobutanoate + H+ + NADH + Ammonium  (cytosol)
   Genes: OLAFBI_04367

6. Valine transaminase, EC 2.6.1.42, 2.6.1.6
   2-Oxoglutarate + L-Valine <=> 3-Methyl-2-oxobutanoate + L-Glutamate  (cytosol)
   Genes: OLAFBI_01750 or OLAFBI_02237

7. Valine-pyruvate aminotransferase, EC 2.6.1.66
   3-Methyl-2-oxobutanoate + L-Alanine <=> Pyruvate + L-Valine  (cytosol)
   Genes: OLAFBI_00501

8. 2-aceto-2-hydroxybutanoate synthase, EC 2.2.1.6
   2-Oxobutanoate + H+ + Pyruvate => (S)-2-Aceto-2-hydroxybutanoate + CO2  (cytosol)
   Genes: OLAFBI_00616 or OLAFBI_00617 or (OLAFBI_00616 and OLAFBI_00617)

9. Ketol-acid reductoisomerase (2-Acetolactate), EC 1.1.1.86
   (S)-2-Aceto-2-hydroxybutanoate + H+ + NADPH <=> (R)-2,3-Dihydroxy-3-methylpentanoate + NADP+  (cytosol)
   Genes: OLAFBI_00618

10. Dihydroxy-acid dehydratase (2,3-dihydroxy-3-methylpentanoate), EC 4.2.1.9
   (R)-2,3-Dihydroxy-3-methylpentanoate => (S)-3-Methyl-2-oxopentanoate + H2O  (cytosol)
   Genes: OLAFBI_00615

11. Isoleucine transaminase, EC 2.6.1.42
   2-Oxoglutarate + L-Isoleucine <=> (S)-3-Methyl-2-oxopentanoate + L-Glutamate  (cytosol)
   Genes: OLAFBI_01750 or OLAFBI_02237

12. Leucine transaminase, EC 2.6.1.42, 2.6.1.6, 2.6.1.67
   2-Oxoglutarate + L-Leucine <=> 4-Methyl-2-oxopentanoate + L-Glutamate  (cytosol)
   Genes: OLAFBI_01750 or OLAFBI_02237

13. L leucine dehydrogenase, EC 1.4.1.9
   H2O + L-Leucine + NAD+ <=> 4-Methyl-2-oxopentanoate + H+ + NADH + Ammonium  (cytosol)
   Genes: OLAFBI_04367

14. Acetolactate synthase, EC 2.2.1.6
   H+ + 2 Pyruvate => (S)-2-Acetolactate + CO2  (cytosol)
   Genes: OLAFBI_00616 or OLAFBI_00617 or (OLAFBI_00616 and OLAFBI_00617)

15. Ketol-acid reductoisomerase (2,3-dihydroxy-3-methylbutanoate), EC 1.1.1.383, 1.1.1.86
   (R)-2,3-Dihydroxy-3-methylbutanoate + NADP+ <=> (S)-2-Acetolactate + H+ + NADPH  (cytosol)
   Genes: OLAFBI_00618

16. 3-isopropylmalate dehydrogenase, EC 1.1.1.85
   3-Carboxy-2-hydroxy-4-methylpentanoate + NAD+ => 3-Carboxy-4-methyl-2-oxopentanoate + H+ + NADH  (cytosol)
   Genes: OLAFBI_00614 or OLAFBI_03346

17. 2-Oxo-4-methyl-3-carboxypentanoate decarboxylation, EC 1.1.1.85
   3-Carboxy-4-methyl-2-oxopentanoate + H+ => 4-Methyl-2-oxopentanoate + CO2  (cytosol)
   Genes: OLAFBI_03346 (can also be spontaneous)

18. 3-isopropylmalate dehydratase, EC 4.2.1.33
   3-Carboxy-2-hydroxy-4-methylpentanoate <=> 2-Isopropylmaleate + H2O  (cytosol)
   Genes: OLAFBI_03349 or OLAFBI_03350 or (OLAFBI_03349 and OLAFBI_03350)

19. MB2CFO
   FAD + 2-methylbutanoyl-CoA => Trans-2-Methylbut-2-enoyl-CoA + FADH2 + 4 H+  (cytosol)
   Genes: OLAFBI_02545

20. Methylmalonate semialdehyde dehydrogenase, EC 1.2.1.27
   2-Methyl-3-oxopropanoate + CoA + NAD+ => CO2 + NADH + Propanoyl-CoA  (cytosol)
   Genes: OLAFBI_00853

21. L-threonine deaminase, EC 4.3.1.19
   L-Threonine => 2-Oxobutanoate + Ammonium  (cytosol)
   Genes: OLAFBI_01691 or OLAFBI_04038

22. Isoleucine biosynthesi step i
   2-Oxobutanoate + Hydroxy ethyl Thiamin diphosphate => (S)-2-Aceto-2-hydroxybutanoate + Thiamine diphosphate  (cytosol)
   Genes: OLAFBI_00616

Genes: OLAFBI_00616, OLAFBI_00617, OLAFBI_01735, OLAFBI_04067, OLAFBI_00615, OLAFBI_01750, OLAFBI_02237, OLAFBI_00614, OLAFBI_03346, OLAFBI_03349, OLAFBI_03350, OLAFBI_00613, OLAFBI_03347, OLAFBI_00618, OLAFBI_04367, OLAFBI_02545, OLAFBI_00853, OLAFBI_01691, OLAFBI_04038, OLAFBI_00501